One subsystem of Lactobacillus_reuteri_MM2_3_ (opencobra/cobratoolbox), a genome-scale metabolic model of Limosilactobacillus reuteri MM2-3: 3 reactions and 3 genes.

- Guanine + 5-Phospho-alpha-D-ribose 1-diphosphate -> GMP + Diphosphate in the cytosol. Guanine Phosphoribosyltransferase (EC 2.4.2.22, 2.4.2.7, 2.4.2.8), encoded by 585517.3.peg.1649 or 585517.3.peg.385.
- Hypoxanthine + 5-Phospho-alpha-D-ribose 1-diphosphate -> IMP + Diphosphate in the cytosol. Hypoxanthine Phosphoribosyltransferase (Hypoxanthine) (EC 2.4.2.8), encoded by 585517.3.peg.1649 or 585517.3.peg.385.
- 5-Phospho-alpha-D-ribose 1-diphosphate + uracil -> Diphosphate + UMP in the cytosol. uracil phosphoribosyltransferase (EC 2.4.2.9), encoded by 585517.3.peg.477.

Genes: 585517.3.peg.1649, 585517.3.peg.385, 585517.3.peg.477

Subsystem: Nucleotide salvage pathway